One subsystem of Generated by homology with MetaCyc database (JunGeng/Microbiota-D3), a genome-scale metabolic model of Bifidobacterium pseudocatenulatum DSM 20438 = JCM 1200 = LMG 10505: 3 reactions and 3 genes.

1. phosphoribosylaminemdashglycine ligase;phosphoribosylglycinamidine synthetase;phosphoribosylglycinamide ligase, EC 6.3.4.13
   5-phospho-beta-D-ribosylamine + ATP + glycine → N1-(5-phospho-beta-D-ribosyl)glycinamide + ADP + H+ + phosphate  (system)
   Genes: purD [WP_004219547.1]
   Rhea 17453; KEGG R04144

2. phosphoribosylformylglycinamidine cyclo-ligase;phosphoribosylformylglycinamide cyclo-ligase;phosphoribosylaminoimidazole synthetase, EC 6.3.3.1
   2-(formamido)-N1-(5-phospho-beta-D-ribosyl)acetamidine + ATP → 5-amino-1-(5-phospho-beta-D-ribosyl)imidazole + ADP + H+ + phosphate  (system)
   Genes: purM [WP_004219545.1]
   Rhea 23033; KEGG R04208

3. amidophosphoribosyltransferase;phosphoribosylpyrophosphate amidotransferase, EC 2.4.2.14
   5-phospho-beta-D-ribosylamine + L-glutamate + diphosphate ⇌ L-glutamine + 5-phospho-alpha-D-ribose 1-diphosphate + H2O  (system)
   Genes: purF [WP_033524270.1]
   Rhea 14908; KEGG R01072

Subsystem: 5-aminoimidazole ribonucleotide biosynthesis I